One subsystem of pair3_60-190REF (csiro/PLUM), a genome-scale metabolic model of Pseudomonas aeruginosa PAO1: 4 reactions and 4 genes.
The model file names no subsystems; reactions are grouped by the subsystem or pathway that their identifiers have in BiGG, VMH, KEGG or MetaCyc, so a group may be only a fragment of its pathway.

1. dTDP-4-dehydrorhamnose 3,5-epimerase, EC 5.1.3.13
   dTDP-4-dehydro-6-deoxy-D-glucose <-> dTDP-4-dehydro-6-deoxy-L-mannose  (cytosol)
   Genes: rmlC

2. glucosamine-1-phosphate N-acetyltransferase, EC 2.3.1.157, 2.3.1.4
   Acetyl-CoA + D-Glucosamine 1-phosphate -> N-Acetyl-D-glucosamine 1-phosphate + CoA + H+  (cytosol)
   Genes: glmU

3. UDP-N-acetylmuramoyl-L-alanyl-D-glutamyl-meso-2,6-diaminopimeloyl-D-alanyl-D-alanine synthetase, EC 6.3.2.10
   D-Alanyl-D-alanine + UDP-N-acetylmuramoyl-L-alanyl-D-gamma-glutamyl-meso-2,6-diaminopimelate + ATP -> UDP-N-acetylmuramoyl-L-alanyl-D-glutamyl-meso-2,6-diaminopimeloyl-D-alanyl-D-alanine + ADP + H+ + Phosphate  (cytosol)
   Genes: murF

4. phospho-N-acetylmuramoyl-pentapeptide-transferase (meso-2,6-diaminopimelate), EC 2.7.8.13
   Undecaprenyl phosphate + UDP-N-acetylmuramoyl-L-alanyl-D-glutamyl-meso-2,6-diaminopimeloyl-D-alanyl-D-alanine -> Undecaprenyl-diphospho-N-acetylmuramoyl-L-alanyl-D-glutamyl-meso-2,6-diaminopimeloyl-D-alanyl-D-alanine + UMP  (cytosol)
   Genes: mraY

Subsystem: Cell Envelope Biosynthesis